De Novo Triacylglycerol Biosynthesis TG(8:0/19:0/a-25:0) (SMP0145759, PW147428)

Organism: Mus musculus
Category: Metabolite Pathway / Metabolic
Propagated by homology from PW038194

Reactions among these elements:
1. Dihydroxyacetone phosphate + NADH => Glycerol 3-phosphate + NAD; catalyst: Glycerol-3-phosphate dehydrogenase [NAD(+)], cytoplasmic (Gpd1)
2. Octanoyl-CoA + Glycerol 3-phosphate => Coenzyme A + LysoPA(8:0/0:0); catalyst: Glycerol-3-phosphate acyltransferase (Gpam)
3. LysoPA(8:0/0:0) + Nonadecanoyl-CoA => Coenzyme A + PA(8:0/19:0); catalyst: 1-Acyl-sn-glycerol-3-phosphate acyltransferase (Agpat2)
4. PA(8:0/19:0) + Water => DG(8:0/19:0/0:0) + Phosphate; catalyst: Phosphatidate phosphatase (Lpin1)
5. DG(8:0/19:0/0:0) + Anteisopentacosanoyl-CoA => TG(8:0/19:0/a-25:0) + Coenzyme A; catalyst: Diacylglycerol O-acyltransferase

Proteins:
Glycerol-3-phosphate dehydrogenase [NAD(+)], cytoplasmic (Gpd1, P13707)

Metabolites:
Anteisopentacosanoyl-CoA; Coenzyme A; DG(8:0/19:0/0:0); Dihydroxyacetone phosphate; Glycerol 3-phosphate; Hydrogen Ion; LysoPA(8:0/0:0); NAD; NADH; Nonadecanoyl-CoA; Octanoyl-CoA; PA(8:0/19:0); Phosphate; TG(8:0/19:0/a-25:0); Water

Description:
A triglyceride (TG, triacylglycerol, TAG, or triacylglyceride) is an ester derived from glycerol and three fatty acids. Triglycerides are the main constituents of body fat in humans and other animals, as well as vegetable fat. They are also present in the blood to enable the bidirectional transference of adipose fat and blood glucose from the liver, and are a major component of human skin oils. (Wikipedia) De novo biosynthesis of triglycerides is also known as the phosphatidic acid pathway, and it is mainly associated with the liver and adipose tissue. All membrane-localized enzymes are coloured dark green in the image. First, dihydroxyacetone phosphate (or glycerone phosphate) from glycolysis is used by the cytosolic enzyme glycerol-3-phosphate dehydrogenase [NAD(+)] to synthesize sn-glycerol 3-phosphate. Second, the mitochondrial outer membrane enzyme glycerol-3-phosphate acyltransferase esterifies an acyl-group to the sn-1 position of sn-glycerol 3-phosphate to form 1-acyl-sn-glycerol 3-phosphate (lysophosphatidic acid or LPA). The next three steps are localized to the endoplasmic reticulum membrane. The enzyme 1-acyl-sn-glycerol-3-phosphate acyltransferase converts LPA into phosphatidic acid (1,2-diacyl-sn-glycerol 3-phosphate) by esterifying an acyl-group to the sn-2 position of the glycerol backbone. Next, magnesium-dependent phosphatidate phosphatase catalyzes the conversion of phosphatidic acid into diacylglycerol. Last, the enzyme diacylglycerol O-acyltransferase synthesizes triacylglycerol from diacylglycerol and a fatty acyl-CoA.

References:
PMID 3027100, PMID 3755721, PMID 3015943, PMID 1721057, PMID 16682971, PMID 16141072, PMID 9299423, PMID 14656967, PMID 15367102, PMID 11792863, PMID 11138012, PMID 9789033